Glyoxylate and dicarboxylate metabolism in Ligilactobacillus acidipiscis DSM 15836
Subsystem of Lactobacillus acidipiscis DSM 15836 (Tjmoutinho/Lactobacillus), a genome-scale metabolic model of Ligilactobacillus acidipiscis DSM 15836. It holds 5 reactions and 3 genes.
The model file names no subsystems; reactions are grouped by the subsystem or pathway that their identifiers have in BiGG, VMH, KEGG or MetaCyc, so a group may be only a fragment of its pathway.

reaction | equation | compartment | EC | gene rule | PMID
(R)-Glycerate:NAD+ oxidoreductase | NAD + Glycerate <=> NADH + H+ + Tartronate semialdehyde | cytosol | 1.1.1.60 | 1423716_._3_._peg_._274 or 1423716_._3_._peg_._274 | -
(R)-Glycerate:NADP+ oxidoreductase | NADP + Glycerate <=> NADPH + H+ + Tartronate semialdehyde | cytosol | 1.1.1.60 | 1423716_._3_._peg_._274 or 1423716_._3_._peg_._274 | -
Glycolate:NADP+ oxidoreductase | NADP + Glycolate <=> NADPH + Glyoxalate + H+ | cytosol | 1.1.1.26, 1.1.1.79 | 1423716_._3_._peg_._2378 and 1423716_._3_._peg_._2378 | -
Glycolate:NAD+ oxidoreductase | NAD + Glycolate <=> NADH + Glyoxalate + H+ | cytosol | 1.1.1.26, 1.1.1.29, 1.1.99.14 | (1423716_._3_._peg_._2378 and 1423716_._3_._peg_._2378) or 1423716_._3_._peg_._2378 | -
hydroxypyruvate carboxy-lyase (glycolaldehyde-forming) | H+ + Hydroxypyruvate <=> CO2 + Glycolaldehyde | cytosol | 4.1.1.40 | 1423716_._3_._peg_._2480 | -